Mada85 (Talon-Jost/SynCom): wax esters biosynthesis II
Organism: an organism or community that the file does not name
33 reactions and 5 genes.

- ATP + CoA + Butyrate → PPi + H+ + AMP + Butyryl-CoA in the cytosol. Butanoate:CoA ligase (AMP-forming) (EC 6.2.1.2, 6.2.1.3), encoded by gnl_DSMZ_unitig_0_quiver_consensus_1211454_1209952 or gnl_DSMZ_unitig_0_quiver_consensus_3286483_3284906 or gnl_DSMZ_unitig_0_quiver_consensus_3289985_3288405 or gnl_DSMZ_unitig_0_quiver_consensus_516706_518142 or gnl_DSMZ_unitig_0_quiver_consensus_912892_911357. KEGG R01176; MetaNetX MNXR106852.
- ATP + CoA + Palmitate → PPi + H+ + AMP + Palmitoyl-CoA in the cytosol. Palmitate:CoA ligase (AMP-forming) (EC 6.2.1.2, 6.2.1.3), encoded by gnl_DSMZ_unitig_0_quiver_consensus_1211454_1209952 or gnl_DSMZ_unitig_0_quiver_consensus_3286483_3284906 or gnl_DSMZ_unitig_0_quiver_consensus_3289985_3288405 or gnl_DSMZ_unitig_0_quiver_consensus_516706_518142 or gnl_DSMZ_unitig_0_quiver_consensus_912892_911357. KEGG R01280; MetaNetX MNXR99153.
- ATP + CoA + fa1 → PPi + AMP + fa1coa in the cytosol. FACOAL140(ISO) (EC 6.2.1.2, 6.2.1.3), encoded by gnl_DSMZ_unitig_0_quiver_consensus_1211454_1209952 or gnl_DSMZ_unitig_0_quiver_consensus_3286483_3284906 or gnl_DSMZ_unitig_0_quiver_consensus_3289985_3288405 or gnl_DSMZ_unitig_0_quiver_consensus_516706_518142 or gnl_DSMZ_unitig_0_quiver_consensus_912892_911357.
- ATP + CoA + fa4 → PPi + AMP + fa4coa in the cytosol. FACOAL150(anteiso) (EC 6.2.1.2, 6.2.1.3), encoded by gnl_DSMZ_unitig_0_quiver_consensus_1211454_1209952 or gnl_DSMZ_unitig_0_quiver_consensus_3286483_3284906 or gnl_DSMZ_unitig_0_quiver_consensus_3289985_3288405 or gnl_DSMZ_unitig_0_quiver_consensus_516706_518142 or gnl_DSMZ_unitig_0_quiver_consensus_912892_911357.
- ATP + CoA + fa3 → PPi + AMP + fa3coa in the cytosol. FACOAL150(ISO) (EC 6.2.1.2, 6.2.1.3), encoded by gnl_DSMZ_unitig_0_quiver_consensus_1211454_1209952 or gnl_DSMZ_unitig_0_quiver_consensus_3286483_3284906 or gnl_DSMZ_unitig_0_quiver_consensus_3289985_3288405 or gnl_DSMZ_unitig_0_quiver_consensus_516706_518142 or gnl_DSMZ_unitig_0_quiver_consensus_912892_911357.
- ATP + CoA + fa6 → PPi + AMP + fa6coa in the cytosol. FACOAL160(ISO) (EC 6.2.1.2, 6.2.1.3), encoded by gnl_DSMZ_unitig_0_quiver_consensus_1211454_1209952 or gnl_DSMZ_unitig_0_quiver_consensus_3286483_3284906 or gnl_DSMZ_unitig_0_quiver_consensus_3289985_3288405 or gnl_DSMZ_unitig_0_quiver_consensus_516706_518142 or gnl_DSMZ_unitig_0_quiver_consensus_912892_911357.
- ATP + CoA + fa12 → PPi + AMP + fa12coa in the cytosol. FACOAL170(anteiso) (EC 6.2.1.2, 6.2.1.3), encoded by gnl_DSMZ_unitig_0_quiver_consensus_1211454_1209952 or gnl_DSMZ_unitig_0_quiver_consensus_3286483_3284906 or gnl_DSMZ_unitig_0_quiver_consensus_3289985_3288405 or gnl_DSMZ_unitig_0_quiver_consensus_516706_518142 or gnl_DSMZ_unitig_0_quiver_consensus_912892_911357.
- ATP + CoA + fa11 → PPi + AMP + fa11coa in the cytosol. FACOAL170(ISO) (EC 6.2.1.2, 6.2.1.3), encoded by gnl_DSMZ_unitig_0_quiver_consensus_1211454_1209952 or gnl_DSMZ_unitig_0_quiver_consensus_3286483_3284906 or gnl_DSMZ_unitig_0_quiver_consensus_3289985_3288405 or gnl_DSMZ_unitig_0_quiver_consensus_516706_518142 or gnl_DSMZ_unitig_0_quiver_consensus_912892_911357.
- ATP + CoA + Myristic acid → PPi + H+ + AMP + Myristoyl-CoA in the cytosol. acyl-coenzyme A ligase (EC 6.2.1.2, 6.2.1.3), encoded by gnl_DSMZ_unitig_0_quiver_consensus_1211454_1209952 or gnl_DSMZ_unitig_0_quiver_consensus_3286483_3284906 or gnl_DSMZ_unitig_0_quiver_consensus_3289985_3288405 or gnl_DSMZ_unitig_0_quiver_consensus_516706_518142 or gnl_DSMZ_unitig_0_quiver_consensus_912892_911357.
- ATP [cytosol] + CoA [cytosol] + H+ [extracellular space] + Decanoate [extracellular space] → PPi [cytosol] + 2 H+ [cytosol] + AMP [cytosol] + Decanoyl-CoA [cytosol]. fatty-acid-CoA ligase (decanoate transport via vectoral Co-A coupling) (EC 6.2.1.2, 6.2.1.3), encoded by gnl_DSMZ_unitig_0_quiver_consensus_1211454_1209952 or gnl_DSMZ_unitig_0_quiver_consensus_3286483_3284906 or gnl_DSMZ_unitig_0_quiver_consensus_3289985_3288405 or gnl_DSMZ_unitig_0_quiver_consensus_516706_518142 or gnl_DSMZ_unitig_0_quiver_consensus_912892_911357.
- ATP [cytosol] + CoA [cytosol] + H+ [extracellular space] + ddca [extracellular space] → PPi [cytosol] + 2 H+ [cytosol] + AMP [cytosol] + Lauroyl-CoA [cytosol]. fatty-acid-CoA ligase (dodecanoate transport via vectoral Co-A coupling) (EC 6.2.1.2, 6.2.1.3), encoded by gnl_DSMZ_unitig_0_quiver_consensus_1211454_1209952 or gnl_DSMZ_unitig_0_quiver_consensus_3286483_3284906 or gnl_DSMZ_unitig_0_quiver_consensus_3289985_3288405 or gnl_DSMZ_unitig_0_quiver_consensus_516706_518142 or gnl_DSMZ_unitig_0_quiver_consensus_912892_911357.
- ATP [cytosol] + CoA [cytosol] + H+ [extracellular space] + Myristic acid [extracellular space] → PPi [cytosol] + 2 H+ [cytosol] + AMP [cytosol] + Myristoyl-CoA [cytosol]. fatty-acid-CoA ligase (tetradecanoate transport via vectoral Co-A coupling) (EC 6.2.1.2, 6.2.1.3), encoded by gnl_DSMZ_unitig_0_quiver_consensus_1211454_1209952 or gnl_DSMZ_unitig_0_quiver_consensus_3286483_3284906 or gnl_DSMZ_unitig_0_quiver_consensus_3289985_3288405 or gnl_DSMZ_unitig_0_quiver_consensus_516706_518142 or gnl_DSMZ_unitig_0_quiver_consensus_912892_911357.
- ATP [cytosol] + CoA [cytosol] + H+ [extracellular space] + tetradecenoate [extracellular space] → PPi [cytosol] + H+ [cytosol] + AMP [cytosol] + Tetradecenoyl-CoA [cytosol]. fatty-acid-CoA ligase (tetradecenoate transport via vectoral Co-A coupling) (EC 6.2.1.2, 6.2.1.3), encoded by gnl_DSMZ_unitig_0_quiver_consensus_1211454_1209952 or gnl_DSMZ_unitig_0_quiver_consensus_3286483_3284906 or gnl_DSMZ_unitig_0_quiver_consensus_3289985_3288405 or gnl_DSMZ_unitig_0_quiver_consensus_516706_518142 or gnl_DSMZ_unitig_0_quiver_consensus_912892_911357.
- ATP [cytosol] + CoA [cytosol] + H+ [extracellular space] + Palmitate [extracellular space] → PPi [cytosol] + 2 H+ [cytosol] + AMP [cytosol] + Palmitoyl-CoA [cytosol]. fatty-acid-CoA ligase (hexadecanoate transport via vectoral Co-A coupling) (EC 6.2.1.2, 6.2.1.3), encoded by gnl_DSMZ_unitig_0_quiver_consensus_1211454_1209952 or gnl_DSMZ_unitig_0_quiver_consensus_3286483_3284906 or gnl_DSMZ_unitig_0_quiver_consensus_3289985_3288405 or gnl_DSMZ_unitig_0_quiver_consensus_516706_518142 or gnl_DSMZ_unitig_0_quiver_consensus_912892_911357.
- ATP [cytosol] + CoA [cytosol] + H+ [extracellular space] + hexadecenoate [extracellular space] → PPi [cytosol] + H+ [cytosol] + AMP [cytosol] + Hexadecenoyl-CoA [cytosol]. fatty-acid-CoA ligase (hexadecenoate transport via vectoral Co-A coupling) (EC 6.2.1.2, 6.2.1.3), encoded by gnl_DSMZ_unitig_0_quiver_consensus_1211454_1209952 or gnl_DSMZ_unitig_0_quiver_consensus_3286483_3284906 or gnl_DSMZ_unitig_0_quiver_consensus_3289985_3288405 or gnl_DSMZ_unitig_0_quiver_consensus_516706_518142 or gnl_DSMZ_unitig_0_quiver_consensus_912892_911357.
- ATP [cytosol] + CoA [cytosol] + H+ [extracellular space] + ocdca [extracellular space] → PPi [cytosol] + 2 H+ [cytosol] + AMP [cytosol] + strcoa [cytosol]. fatty-acid-CoA ligase (octadecanoate transport via vectoral Co-A coupling) (EC 6.2.1.2, 6.2.1.3), encoded by gnl_DSMZ_unitig_0_quiver_consensus_1211454_1209952 or gnl_DSMZ_unitig_0_quiver_consensus_3286483_3284906 or gnl_DSMZ_unitig_0_quiver_consensus_3289985_3288405 or gnl_DSMZ_unitig_0_quiver_consensus_516706_518142 or gnl_DSMZ_unitig_0_quiver_consensus_912892_911357.
- ATP [cytosol] + CoA [cytosol] + H+ [extracellular space] + octadecenoate [extracellular space] → PPi [cytosol] + H+ [cytosol] + AMP [cytosol] + Octadecenoyl-CoA [cytosol]. fatty-acid-CoA ligase (octadecenoate transport via vectoral Co-A coupling) (EC 6.2.1.2, 6.2.1.3), encoded by gnl_DSMZ_unitig_0_quiver_consensus_1211454_1209952 or gnl_DSMZ_unitig_0_quiver_consensus_3286483_3284906 or gnl_DSMZ_unitig_0_quiver_consensus_3289985_3288405 or gnl_DSMZ_unitig_0_quiver_consensus_516706_518142 or gnl_DSMZ_unitig_0_quiver_consensus_912892_911357.
- ATP [cytosol] + CoA [cytosol] + H+ [extracellular space] + Hexanoate [extracellular space] → PPi [cytosol] + 2 H+ [cytosol] + AMP [cytosol] + Hexanoyl-CoA [cytosol]. fatty-acid-CoA ligase (hexanoate transport via vectoral Co-A coupling) (EC 6.2.1.2, 6.2.1.3), encoded by gnl_DSMZ_unitig_0_quiver_consensus_1211454_1209952 or gnl_DSMZ_unitig_0_quiver_consensus_3286483_3284906 or gnl_DSMZ_unitig_0_quiver_consensus_3289985_3288405 or gnl_DSMZ_unitig_0_quiver_consensus_516706_518142 or gnl_DSMZ_unitig_0_quiver_consensus_912892_911357.
- ATP [cytosol] + CoA [cytosol] + H+ [extracellular space] + octanoate [extracellular space] → PPi [cytosol] + 2 H+ [cytosol] + AMP [cytosol] + Octanoyl-CoA [cytosol]. fatty-acid-CoA ligase (octanoate transport via vectoral Co-A coupling) (EC 6.2.1.2, 6.2.1.3), encoded by gnl_DSMZ_unitig_0_quiver_consensus_1211454_1209952 or gnl_DSMZ_unitig_0_quiver_consensus_3286483_3284906 or gnl_DSMZ_unitig_0_quiver_consensus_3289985_3288405 or gnl_DSMZ_unitig_0_quiver_consensus_516706_518142 or gnl_DSMZ_unitig_0_quiver_consensus_912892_911357.
- ATP + CoA + octanoate → PPi + H+ + AMP + Octanoyl-CoA in the cytosol. octanoyl-CoA ligase (EC 6.2.1.2, 6.2.1.3), encoded by gnl_DSMZ_unitig_0_quiver_consensus_1211454_1209952 or gnl_DSMZ_unitig_0_quiver_consensus_3286483_3284906 or gnl_DSMZ_unitig_0_quiver_consensus_3289985_3288405 or gnl_DSMZ_unitig_0_quiver_consensus_516706_518142 or gnl_DSMZ_unitig_0_quiver_consensus_912892_911357. MetaNetX MNXR99205.
- ATP + CoA + octadecynoate → PPi + AMP + Octadecynoyl-CoA in the cytosol. fatty-acid--CoA ligase (octadecynoate) (EC 6.2.1.2, 6.2.1.3), encoded by gnl_DSMZ_unitig_0_quiver_consensus_1211454_1209952 or gnl_DSMZ_unitig_0_quiver_consensus_3286483_3284906 or gnl_DSMZ_unitig_0_quiver_consensus_3289985_3288405 or gnl_DSMZ_unitig_0_quiver_consensus_516706_518142 or gnl_DSMZ_unitig_0_quiver_consensus_912892_911357.
- ATP + CoA + ocdca → PPi + H+ + AMP + strcoa in the cytosol. acyl-coenzyme A ligase (EC 6.2.1.2, 6.2.1.3), encoded by gnl_DSMZ_unitig_0_quiver_consensus_1211454_1209952 or gnl_DSMZ_unitig_0_quiver_consensus_3286483_3284906 or gnl_DSMZ_unitig_0_quiver_consensus_3289985_3288405 or gnl_DSMZ_unitig_0_quiver_consensus_516706_518142 or gnl_DSMZ_unitig_0_quiver_consensus_912892_911357. MetaNetX MNXR99164.
- ATP + CoA + ddca → PPi + H+ + AMP + Lauroyl-CoA in the cytosol. acyl-coenzyme A ligase (EC 6.2.1.2, 6.2.1.3), encoded by gnl_DSMZ_unitig_0_quiver_consensus_1211454_1209952 or gnl_DSMZ_unitig_0_quiver_consensus_3286483_3284906 or gnl_DSMZ_unitig_0_quiver_consensus_3289985_3288405 or gnl_DSMZ_unitig_0_quiver_consensus_516706_518142 or gnl_DSMZ_unitig_0_quiver_consensus_912892_911357. MetaNetX MNXR120051.
- ATP + CoA + Decanoate → PPi + H+ + AMP + Decanoyl-CoA in the cytosol. fatty-acid--CoA ligase (decanoate), peroxisomal (EC 6.2.1.2, 6.2.1.3), encoded by gnl_DSMZ_unitig_0_quiver_consensus_1211454_1209952 or gnl_DSMZ_unitig_0_quiver_consensus_3286483_3284906 or gnl_DSMZ_unitig_0_quiver_consensus_3289985_3288405 or gnl_DSMZ_unitig_0_quiver_consensus_516706_518142 or gnl_DSMZ_unitig_0_quiver_consensus_912892_911357. MetaNetX MNXR118203.
- ATP + CoA + Fatty acid (Iso-C16:1) ⇌ PPi + H+ + AMP + Iso-C16:1 CoA in the cytosol. fatty-acid--CoA ligase (Iso-C16:1) (EC 6.2.1.2, 6.2.1.3), encoded by gnl_DSMZ_unitig_0_quiver_consensus_1211454_1209952 or gnl_DSMZ_unitig_0_quiver_consensus_3286483_3284906 or gnl_DSMZ_unitig_0_quiver_consensus_3289985_3288405 or gnl_DSMZ_unitig_0_quiver_consensus_516706_518142 or gnl_DSMZ_unitig_0_quiver_consensus_912892_911357.
- ATP + CoA + Fatty acid (Anteiso-C17:1) ⇌ PPi + H+ + AMP + Anteiso-C17:1 CoA in the cytosol. fatty-acid--CoA ligase (anteiso-C17:1) (EC 6.2.1.2, 6.2.1.3), encoded by gnl_DSMZ_unitig_0_quiver_consensus_1211454_1209952 or gnl_DSMZ_unitig_0_quiver_consensus_3286483_3284906 or gnl_DSMZ_unitig_0_quiver_consensus_3289985_3288405 or gnl_DSMZ_unitig_0_quiver_consensus_516706_518142 or gnl_DSMZ_unitig_0_quiver_consensus_912892_911357.
- ATP + CoA + Fatty acid (Iso-C17:1) ⇌ PPi + H+ + AMP + Iso-C17:1 CoA in the cytosol. fatty-acid--CoA ligase (Iso-C17:1) (EC 6.2.1.2, 6.2.1.3), encoded by gnl_DSMZ_unitig_0_quiver_consensus_1211454_1209952 or gnl_DSMZ_unitig_0_quiver_consensus_3286483_3284906 or gnl_DSMZ_unitig_0_quiver_consensus_3289985_3288405 or gnl_DSMZ_unitig_0_quiver_consensus_516706_518142 or gnl_DSMZ_unitig_0_quiver_consensus_912892_911357.
- ATP + CoA + fa1 → PPi + AMP + Iso-C14:0 CoA in the cytosol. fatty-acid--CoA ligase (Iso-C14:0) (EC 6.2.1.2, 6.2.1.3), encoded by gnl_DSMZ_unitig_0_quiver_consensus_1211454_1209952 or gnl_DSMZ_unitig_0_quiver_consensus_3286483_3284906 or gnl_DSMZ_unitig_0_quiver_consensus_3289985_3288405 or gnl_DSMZ_unitig_0_quiver_consensus_516706_518142 or gnl_DSMZ_unitig_0_quiver_consensus_912892_911357.
- ATP + CoA + fa4 → PPi + AMP + Anteiso-C15:0 CoA in the cytosol. fatty-acid--CoA ligase (anteiso-C15:0) (EC 6.2.1.2, 6.2.1.3), encoded by gnl_DSMZ_unitig_0_quiver_consensus_1211454_1209952 or gnl_DSMZ_unitig_0_quiver_consensus_3286483_3284906 or gnl_DSMZ_unitig_0_quiver_consensus_3289985_3288405 or gnl_DSMZ_unitig_0_quiver_consensus_516706_518142 or gnl_DSMZ_unitig_0_quiver_consensus_912892_911357.
- ATP + CoA + fa3 → PPi + AMP + Iso-C15:0 CoA in the cytosol. fatty-acid--CoA ligase (Iso-C15:0) (EC 6.2.1.2, 6.2.1.3), encoded by gnl_DSMZ_unitig_0_quiver_consensus_1211454_1209952 or gnl_DSMZ_unitig_0_quiver_consensus_3286483_3284906 or gnl_DSMZ_unitig_0_quiver_consensus_3289985_3288405 or gnl_DSMZ_unitig_0_quiver_consensus_516706_518142 or gnl_DSMZ_unitig_0_quiver_consensus_912892_911357.
- ATP + CoA + fa6 → PPi + AMP + Iso-C16:0 CoA in the cytosol. fatty-acid--CoA ligase (Iso-C16:0) (EC 6.2.1.2, 6.2.1.3), encoded by gnl_DSMZ_unitig_0_quiver_consensus_1211454_1209952 or gnl_DSMZ_unitig_0_quiver_consensus_3286483_3284906 or gnl_DSMZ_unitig_0_quiver_consensus_3289985_3288405 or gnl_DSMZ_unitig_0_quiver_consensus_516706_518142 or gnl_DSMZ_unitig_0_quiver_consensus_912892_911357.
- ATP + CoA + fa11 → PPi + AMP + Iso-C17:0 CoA in the cytosol. fatty-acid--CoA ligase (Iso-C17:0) (EC 6.2.1.2, 6.2.1.3), encoded by gnl_DSMZ_unitig_0_quiver_consensus_1211454_1209952 or gnl_DSMZ_unitig_0_quiver_consensus_3286483_3284906 or gnl_DSMZ_unitig_0_quiver_consensus_3289985_3288405 or gnl_DSMZ_unitig_0_quiver_consensus_516706_518142 or gnl_DSMZ_unitig_0_quiver_consensus_912892_911357.
- ATP + CoA + Oleate → PPi + H+ + AMP + cis-octadec-9-enoyl-coa in the cytosol. acyl coa transferase (c18:1(c9)) (EC 6.2.1.2, 6.2.1.3), encoded by gnl_DSMZ_unitig_0_quiver_consensus_1211454_1209952 or gnl_DSMZ_unitig_0_quiver_consensus_3286483_3284906 or gnl_DSMZ_unitig_0_quiver_consensus_3289985_3288405 or gnl_DSMZ_unitig_0_quiver_consensus_516706_518142 or gnl_DSMZ_unitig_0_quiver_consensus_912892_911357. MetaNetX MNXR122919.